One subsystem of SRR9219953.asm1 (Gibbons-Lab/2021_microbiome_course_data), a genome-scale metabolic model of an organism or community that the file does not name: 3 reactions and 8 genes.
The model file names no subsystems; reactions are grouped by the subsystem or pathway that their identifiers have in BiGG, VMH, KEGG or MetaCyc, so a group may be only a fragment of its pathway.

- H2O + Indole 3 acetaldehyde + NAD+ -> 2 H+ + Indole 3 acetate + NADH in the cytosol. Aldehyde dehydrogenase (indole-3-acetaldehyde, NAD) (EC 1.2.1.3), encoded by k141_112_248 or k141_48_172 or k141_79_172. Rhea 30867, 30868; KEGG R02678; MetaNetX MNXR95744.
- 2 Oxoadipate + CoA + NAD+ -> CO2 + Glutaryl-CoA mitochondria + NADH in the cytosol. ODH2E, encoded by k141_95_873.
- 2-Oxoglutarate + L-Tryptophan <-> L-Glutamate + Indolepyruvate in the cytosol. Tryptophan transaminase (EC 2.6.1.27), encoded by k141_46_56 or k141_53_16 or k141_59_91 or k141_95_989. Rhea 14093, 14094; KEGG R00684; MetaNetX MNXR104947.

Genes: k141_112_248, k141_48_172, k141_79_172, k141_95_873, k141_46_56, k141_53_16, k141_59_91, k141_95_989

Subsystem: Tryptophan metabolism